161.90 (emmamglass/PATHGENN): Folate biosynthesis
Organism: Treponema pallidum subsp. pallidum
5 reactions and 3 genes.
The model file names no subsystems; reactions are grouped by the subsystem or pathway that their identifiers have in BiGG, VMH, KEGG or MetaCyc, so a group may be only a fragment of its pathway.
The model names genes by KEGG entries, such as wsu:WS2117. These are probably homologs, not this organism's own genes.

1. Gtp 8,9-Hydrolase (rxn00302_c), EC 3.5.4.16
   H2O + GTP -> Formamidopyrimidine nucleoside triphosphate + H+  (cytosol)
   Genes: wsu:WS2117 or ped:ING2D1G_0962

2. Formamidopyrimidine Nucleoside Triphosphate Amidohydrolase (rxn03419_c), EC 3.5.4.16
   H2O + Formamidopyrimidine nucleoside triphosphate <-> Formate + 2,5-Diaminopyrimidine nucleoside triphosphate + H+  (cytosol)
   Genes: wsu:WS2117 or ped:ING2D1G_0962

3. 2,5-Diaminopyrimidine Nucleoside Triphosphate Mutase (rxn03421_c), EC 3.5.4.16
   2,5-Diaminopyrimidine nucleoside triphosphate <-> 2,5-Diamino-6-(5'-triphosphoryl-3',4'-trihydroxy-2'-oxopentyl)- amino-4-oxopyrimidine  (cytosol)
   Genes: wsu:WS2117 or ped:ING2D1G_0962

4. 2-Amino-4-Hydroxy-6-(Erythro-1,2,3-Trihydroxypropyl) Dihydropteridine Triphosphate Hydrolase (rxn03174_c), EC 3.5.4.16
   2,5-Diamino-6-(5'-triphosphoryl-3',4'-trihydroxy-2'-oxopentyl)- amino-4-oxopyrimidine -> 7,8-Dihydroneopterin 3'-triphosphate + H2O  (cytosol)
   Genes: wsu:WS2117 or ped:ING2D1G_0962

5. 7,8-dihydrofolate synthetase (rxn19488_c), EC 6.3.2.12, 6.3.2.17
   Dihydropteroate + ATP + L-Glutamate -> Dihydrofolate + ADP + Phosphate + H+  (cytosol)
   Genes: tpa:TP_0340

Genes: wsu:WS2117, ped:ING2D1G_0962, tpa:TP_0340